One subsystem of Genome-scale metabolic model for hepatocytes, iHepatocytes2322 (SysBioChalmers/EnzymeConstrained_humanModels), a genome-scale metabolic model of Homo sapiens: 24 reactions and 18 genes.

reaction | equation | compartment | EC | gene rule | PMID
HMR_3480 | AMP_C10H14N5O7P + phytanoyl-CoA_C41H74N7O17P3S + PPi_H4O7P2 <-> ATP_C10H16N5O13P3 + CoA_C21H36N7O16P3S + phytanic acid_C20H40O2 | cytosol | 6.2.1.24 | SLC27A2 | -
HMR 3478 | phytanic acid_C20H40O2 [cytosol] -> phytanic acid_C20H40O2 [compartment C_p] | several | - | - | -
HMR_3482 | AMP_C10H14N5O7P + phytanoyl-CoA_C41H74N7O17P3S + PPi_H4O7P2 <-> ATP_C10H16N5O13P3 + CoA_C21H36N7O16P3S + phytanic acid_C20H40O2 | compartment C_p | 6.2.1.24 | SLC27A2 | -
HMR_3489 | (2R,6S,10S)-pristanate_C19H38O2 + ATP_C10H16N5O13P3 + CoA_C21H36N7O16P3S <-> (2S)-pristanoyl-CoA_C40H72N7O17P3S + AMP_C10H14N5O7P + PPi_H4O7P2 | compartment C_p | 6.2.1.3 | (ACSL4) or (ACOT2) or (ACSL3) or (ACSBG2) or (SLC27A2) or (ACSL1) or (ACSL6) or (ACOT4) or (ACSL5) | -
Alpha-Methylacyl Coenzyme A Racemase | (2R)-pristanoyl-CoA_C40H72N7O17P3S <-> (2S)-pristanoyl-CoA_C40H72N7O17P3S | compartment C_p | 5.1.99.4 | AMACR | -
HMR_3498 | (2S)-pristanoyl-CoA_C40H72N7O17P3S + O2_O2 -> H2O2_H2O2 + trans-2,3-dehydropristanoyl-CoA_C40H70N7O17P3S | compartment C_p | 1.3.3.6 | (ACOX3) or (ACOX1) | -
HMR_3501 | H2O_H2O + trans-2,3-dehydropristanoyl-CoA_C40H70N7O17P3S -> 3-hydroxypristanoyl-CoA_C40H72N7O18P3S | compartment C_p | 4.2.1.17 | EHHADH | -
HMR_3503 | 3-hydroxypristanoyl-CoA_C40H72N7O18P3S + NAD+_C21H28N7O14P2 -> 3-ketopristanoyl-CoA_C40H70N7O18P3S + H+_H + NADH_C21H29N7O14P2 | compartment C_p | 1.1.1.35, 1.1.1.211 | (EHHADH) or (HSD17B4) | -
4, 8, 12-Trimethyltridecanoyl Coenzyme A:Propanoyl Coenzyme A C2-4, 8, 12-Trimethyltridecanoyltransferase | 3-ketopristanoyl-CoA_C40H70N7O18P3S + CoA_C21H36N7O16P3S -> 4,8,12-trimethyltridecanoyl-CoA_C37H66N7O17P3S + propanoyl-CoA_C24H40N7O17P3S | compartment C_p | 2.3.1.154 | (ACAA1) or (MYO5B) | -
HMR_3506 | 4,8,12-trimethyltridecanoyl-CoA_C37H66N7O17P3S + O2_O2 -> (4R,8R,12R)-trimethyl-(2E)-tridecenoyl-CoA_C37H64N7O17P3S + H2O2_H2O2 | compartment C_p | 1.3.3.6 | (ACOX3) or (ACOX1) | -
HMR_3508 | (4R,8R,12R)-trimethyl-(2E)-tridecenoyl-CoA_C37H64N7O17P3S + H2O_H2O -> 3(R)-hydroxy-(4R,8R,12R)-trimethyl-tridecanoyl-CoA_C37H66N7O18P3S | compartment C_p | 4.2.1.17 | EHHADH | -
HMR_3509 | 3(R)-hydroxy-(4R,8R,12R)-trimethyl-tridecanoyl-CoA_C37H66N7O18P3S + NAD+_C21H28N7O14P2 -> 3-oxo-(4R,8R,12R)-trimethyl-tridecanoyl-CoA_C37H64N7O18P3S + H+_H + NADH_C21H29N7O14P2 | compartment C_p | 1.1.1.35, 1.1.1.211 | (EHHADH) or (HSD17B4) | -
HMR_3510 | 3-oxo-(4R,8R,12R)-trimethyl-tridecanoyl-CoA_C37H64N7O18P3S + CoA_C21H36N7O16P3S -> (2R,6R,10R)-trimethyl-hendecanoyl-CoA_C35H62N7O17P3S + acetyl-CoA_C23H38N7O17P3S | compartment C_p | 2.3.1.16 | (ACAA1) or (MYO5B) | -
HMR_3511 | (2R,6R,10R)-trimethyl-hendecanoyl-CoA_C35H62N7O17P3S -> (2S,6R,10R)-trimethyl-hendecanoyl-CoA_C35H62N7O17P3S | compartment C_p | 5.1.99.4 | AMACR | -
HMR_3512 | (2S,6R,10R)-trimethyl-hendecanoyl-CoA_C35H62N7O17P3S + O2_O2 -> (2S,6R,10R)-trimethyl-(2E)-hendecenoyl-CoA_C35H60N7O17P3S + H2O2_H2O2 | compartment C_p | 1.3.3.6 | (ACOX3) or (ACOX1) | -
HMR_3513 | (2S,6R,10R)-trimethyl-(2E)-hendecenoyl-CoA_C35H60N7O17P3S + H2O_H2O -> 3(R)-hydroxy-(2S,6R,10)-trimethyl-hendecanoyl-CoA_C35H62N7O18P3S | compartment C_p | 4.2.1.17 | EHHADH | -
HMR_3514 | 3(R)-hydroxy-(2S,6R,10)-trimethyl-hendecanoyl-CoA_C35H62N7O18P3S + NAD+_C21H28N7O14P2 -> 3-oxo-(2S,6R,10R)-trimethyl-hendecanoyl-CoA_C35H60N7O18P3S + H+_H + NADH_C21H29N7O14P2 | compartment C_p | 1.1.1.35, 1.1.1.211 | (EHHADH) or (HSD17B4) | -
HMR_3515 | 3-oxo-(2S,6R,10R)-trimethyl-hendecanoyl-CoA_C35H60N7O18P3S + CoA_C21H36N7O16P3S -> 4(R),8-dimethyl-nonanoyl-CoA_C32H56N7O17P3S + propanoyl-CoA_C24H40N7O17P3S | compartment C_p | 2.3.1.154 | (ACAA1) or (MYO5B) | -
HMR_3517 | 4(R),8-dimethyl-nonanoyl-CoA_C32H56N7O17P3S [cytosol] <-> 4(R),8-dimethyl-nonanoyl-CoA_C32H56N7O17P3S [compartment C_p] | several | - | - | -
HMR_3493 | (2R)-pristanoyl-CoA_C40H72N7O17P3S + AMP_C10H14N5O7P + PPi_H4O7P2 <-> ATP_C10H16N5O13P3 + CoA_C21H36N7O16P3S + pristanic acid_C19H38O2 | compartment C_p | 6.2.1.- | SLC27A2 | -
HMR_3481 | phytanoyl-CoA_C41H74N7O17P3S [cytosol] <-> phytanoyl-CoA_C41H74N7O17P3S [compartment C_p] | several | - | - | -
HMR_3484 | AKG_C5H6O5 + O2_O2 + phytanoyl-CoA_C41H74N7O17P3S -> 2-hydroxyphytanoyl-CoA_C41H74N7O18P3S + CO2_CO2 + succinate_C4H6O4 | compartment C_p | 1.14.11.18 | PHYH | -
HMR_3486 | 2-hydroxyphytanoyl-CoA_C41H74N7O18P3S -> 2(S)-pristanal_C19H38O + formyl-CoA_C22H36N7O17P3S | compartment C_p | 4.1.-.- | HACL1 | -
HMR_3488 | 2(S)-pristanal_C19H38O + H2O_H2O + NAD+_C21H28N7O14P2 -> (2R,6S,10S)-pristanate_C19H38O2 + H+_H + NADH_C21H29N7O14P2 | compartment C_p | 1.14.11.18 | PHYH | -

Genes: SLC27A2, PHYH, HACL1, ACSL4, ACOT2, ACSL3, ACSBG2, ACSL1, ACSL6, ACOT4, ACSL5, AMACR, ACOX3, ACOX1, EHHADH, HSD17B4, ACAA1, MYO5B

Subsystem: Beta oxidation of phytanic acid (peroxisomal)